One subsystem of AGORA2 Escherichia coli DEC3C, a genome-scale metabolic model of Escherichia coli DEC3C, version 2.01: 21 reactions and 24 genes.

1. Lysine biosynthesis AAA pathway 2/AcetylCoA to Lysine
   N2-Acetyl-L-aminoadipyl-delta-phosphate + Nicotinamide adenine dinucleotide phosphate - reduced -> N2-Acetyl-L-aminoadipate semialdehyde + Nicotinamide adenine dinucleotide phosphate + hydrogenphosphate  (cytosol)
   Genes: WP_000799956.1 or BC35_RS04840

2. N2-(D-1-carboxylethyl)-L-lysine:NADP+ oxidoreductase (L-lysine-forming)
   Water + Lysopine + Nicotinamide adenine dinucleotide phosphate <-> proton + L-lysine + Nicotinamide adenine dinucleotide phosphate - reduced + Pyruvate  (cytosol)
   Genes: WP_001412861.1 or BC35_RS22240

3. Lysine 2,3-aminomutase (EC 5.4.3.2)
   L-lysine <-> (3S)-3,6-Diaminohexanoate  (cytosol)
   Genes: BC35_RS00555

4. lysine decarboxylase, EC 4.1.1.18
   proton + L-lysine -> 1,5-Diaminopentane + Carbon dioxide  (cytosol)
   Genes: (WP_001295380.1 or WP_000978640.1) or BC35_RS00625 or BC35_RS23065

5. Cadaverine aminotranferase
   1,5-Diaminopentane + 2-Oxoglutarate -> L-glutamate + Water + proton + Piperideine  (cytosol)

6. 5-aminopentanoate:2-oxoglutarate aminotransferase, EC 2.6.1.48
   5-Aminopentanoate + 2-Oxoglutarate <-> L-glutamate + 5-Oxopentanoate  (cytosol)

7. succinyldiaminopimelate transaminase, EC 2.6.1.17
   2-Oxoglutarate + N-Succinyl-LL-2,6-diaminoheptanedioate <-> L-glutamate + N-Succinyl-2-L-amino-6-oxoheptanedioate  (cytosol)
   Genes: 868145.3.4514_8.peg

8. glutarate-semialdehyde:NAD+ oxidoreductase, EC 1.2.1.20
   Water + Nicotinamide adenine dinucleotide + 5-Oxopentanoate <-> Glutarate + 2 proton + Nicotinamide adenine dinucleotide - reduced  (cytosol)

9. glutaryl-CoA synthetase, EC 6.2.1.6
   ATP + Coenzyme A + Glutarate -> ADP + glutaryl-CoA(5-) + hydrogenphosphate  (cytosol)

10. Piperideine dehydrogenase, EC 1.5.1
   2 Water + Nicotinamide adenine dinucleotide + Piperideine -> 5-Aminopentanoate + proton + Nicotinamide adenine dinucleotide - reduced  (cytosol)

11. Lysine racemase
   L-lysine <-> D-lysine  (cytosol)
   Genes: BC35_RS02115 or BC35_RS09560

12. D-2,6-Diaminohexanoic acid 5,6-aminomutase
   D-lysine <-> 2,5-Diaminohexanoate  (cytosol)
   Genes: WP_000045277.1

13. 4-hydroxy-tetrahydrodipicolinate synthase
   L-Aspartate 4-semialdehyde + Pyruvate <-> 4-hydroxy-tetrahydrodipicolinate + Water + proton  (cytosol)
   Genes: 868145.3.3678.peg or 868145.3.3679.peg

14. 4-hydroxy-tetrahydrodipicolinate reductase
   4-hydroxy-tetrahydrodipicolinate + proton + Nicotinamide adenine dinucleotide - reduced <-> Water + Nicotinamide adenine dinucleotide + 2,3,4,5-Tetrahydrodipicolinate  (cytosol)
   Genes: 868145.3.235.peg

15. tetrahydrodipicolinate succinylase, EC 2.3.1.117
   Water + Succinyl-CoA + 2,3,4,5-Tetrahydrodipicolinate -> Coenzyme A + N-Succinyl-2-L-amino-6-oxoheptanedioate  (cytosol)
   Genes: 868145.3.377.peg

16. N-acetyl-L,L-diaminopimelate deacetylase, EC 3.5.1.47
   Water + N6-Acetyl-LL-2,6-diaminoheptanedioate <-> LL-2,6-Diaminoheptanedioate + Acetate  (cytosol)
   Genes: 868145.3.5172_17.peg

17. diaminopimelate epimerase, EC 5.1.1.7
   LL-2,6-Diaminoheptanedioate <-> meso-2,6-Diaminoheptanedioate  (cytosol)
   Genes: BC35_RS02290 or WP_001160654.1

18. diaminopimelate decarboxylase, EC 4.1.1.20
   meso-2,6-Diaminoheptanedioate + proton -> Carbon dioxide + L-lysine  (cytosol)
   Genes: 868145.3.3361_21.peg or 868145.3.5188_22.peg

19. HMR 6975, EC 2.1.1.43
   S-Adenosyl-L-methionine + Peptidyl-L-lysine -> Protein N6-Methyl-L-Lysine + S-Adenosyl-L-homocysteine  (cytosol)
   Genes: BC35_RS10100

20. S-Adenosyl-L-Methionine:Cytochrome-C-L-Lysine N6-Methyltransferase, EC 2.1.1.43
   Protein N6-Methyl-L-Lysine + S-Adenosyl-L-methionine -> Protein N6,N6-dimethyl-L-lysine + S-Adenosyl-L-homocysteine  (cytosol)
   Genes: BC35_RS10100

21. succinyl-diaminopimelate desuccinylase, EC 3.5.1.18
   Water + N-Succinyl-LL-2,6-diaminoheptanedioate -> LL-2,6-Diaminoheptanedioate + Succinate  (cytosol)
   Genes: 868145.3.3671.peg

Genes: 868145.3.235.peg, 868145.3.3678.peg, 868145.3.3679.peg, WP_000799956.1, BC35_RS04840, WP_001412861.1, BC35_RS22240, WP_000045277.1, 868145.3.5172_17.peg, 868145.3.3361_21.peg, 868145.3.5188_22.peg, BC35_RS02290, WP_001160654.1, BC35_RS10100, BC35_RS00555, WP_001295380.1, WP_000978640.1, BC35_RS00625, BC35_RS23065, BC35_RS02115, BC35_RS09560, 868145.3.3671.peg, 868145.3.4514_8.peg, 868145.3.377.peg

Subsystem: Lysine metabolism